2-Oxocarboxylic acid metabolism - Brevibacterium aurantiacum
KEGG pathway blin01210
Organism: Brevibacterium aurantiacum (Prokaryotes > Bacteria > Actinomycetota > Brevibacterium)
Derived from the reference map by orthology, which does not show that the pathway is active here.
Class: Pathway map

Valine/isoleucine biosynthesis, pyruvate => valine / 2-oxobutanoate => isoleucine (module M00019, complete in this genome)
1) Pyruvate => (S)-2-Acetolactate. (S)-2-Acetolactate + CO2 <=> 2 Pyruvate (R00226, EC 2.2.1.6). Catalysed by acetolactate synthase I/II/III large subunit: BLSMQ_0761, BLSMQ_1379, BLSMQ_2467, BLSMQ_2530, BLSMQ_2651, BLSMQ_2881, BLSMQ_2883, BLSMQ_3783; acetolactate synthase I/III small subunit: BLSMQ_2650.
2) (S)-2-Acetolactate <=> 3-Hydroxy-3-methyl-2-oxobutanoic acid (R05071, EC 1.1.1.86). Catalysed by ketol-acid reductoisomerase: BLSMQ_2649.
3) 3-Hydroxy-3-methyl-2-oxobutanoic acid => (R)-2,3-Dihydroxy-3-methylbutanoate. (R)-2,3-Dihydroxy-3-methylbutanoate + NADP+ <=> 3-Hydroxy-3-methyl-2-oxobutanoic acid + NADPH + H+ (R04440, EC 1.1.1.86). Catalysed by ketol-acid reductoisomerase: BLSMQ_2649.
Alternative to steps 2-3: (S)-2-Acetolactate => (R)-2,3-Dihydroxy-3-methylbutanoate. (R)-2,3-Dihydroxy-3-methylbutanoate + NADP+ <=> (S)-2-Acetolactate + NADPH + H+ (R04439, EC 1.1.1.86). Catalysed by ketol-acid reductoisomerase: BLSMQ_2649.
4) (R)-2,3-Dihydroxy-3-methylbutanoate => 3-Methyl-2-oxobutanoic acid. (R)-2,3-Dihydroxy-3-methylbutanoate <=> 3-Methyl-2-oxobutanoic acid + H2O (R04441, EC 4.2.1.9). Catalysed by dihydroxy-acid dehydratase: BLSMQ_2665.
5) 3-Methyl-2-oxobutanoic acid <=> L-Valine. L-Valine + 2-Oxoglutarate <=> 3-Methyl-2-oxobutanoic acid + L-Glutamate (R01214, EC 2.6.1.42). Catalysed by branched-chain amino acid aminotransferase: BLSMQ_2643.
6) New starting compound: 2-Oxobutanoate => (S)-2-Aceto-2-hydroxybutanoate. Pyruvate + 2-Oxobutanoate <=> (S)-2-Aceto-2-hydroxybutanoate + CO2 (R08648, EC 2.2.1.6). Catalysed by acetolactate synthase I/II/III large subunit: BLSMQ_0761, BLSMQ_1379, BLSMQ_2467, BLSMQ_2530, BLSMQ_2651, BLSMQ_2881, BLSMQ_2883, BLSMQ_3783; acetolactate synthase I/III small subunit: BLSMQ_2650.
7) (S)-2-Aceto-2-hydroxybutanoate <=> (R)-3-Hydroxy-3-methyl-2-oxopentanoate (R05069, EC 1.1.1.86). Catalysed by ketol-acid reductoisomerase: BLSMQ_2649.
8) (R)-3-Hydroxy-3-methyl-2-oxopentanoate => (R)-2,3-Dihydroxy-3-methylpentanoate. (R)-2,3-Dihydroxy-3-methylpentanoate + NADP+ <=> (R)-3-Hydroxy-3-methyl-2-oxopentanoate + NADPH + H+ (R05068, EC 1.1.1.86). Catalysed by ketol-acid reductoisomerase: BLSMQ_2649.
9) (R)-2,3-Dihydroxy-3-methylpentanoate => (S)-3-Methyl-2-oxopentanoic acid. (R)-2,3-Dihydroxy-3-methylpentanoate <=> (S)-3-Methyl-2-oxopentanoic acid + H2O (R05070, EC 4.2.1.9). Catalysed by dihydroxy-acid dehydratase: BLSMQ_2665.
10) (S)-3-Methyl-2-oxopentanoic acid <=> L-Isoleucine. L-Isoleucine + 2-Oxoglutarate <=> (S)-3-Methyl-2-oxopentanoic acid + L-Glutamate (R02199, EC 2.6.1.42). Catalysed by branched-chain amino acid aminotransferase: BLSMQ_2643.

Citrate cycle, first carbon oxidation, oxaloacetate => 2-oxoglutarate (module M00010, complete in this genome)
1) Oxaloacetate + Acetyl-CoA => Citrate. Citrate + CoA <=> Acetyl-CoA + H2O + Oxaloacetate (R00351, EC 2.3.3.1, 2.3.3.5). Catalysed by citrate synthase: BLSMQ_1672; 2-methylcitrate synthase: BLSMQ_1035.
2) Citrate => Isocitrate. Citrate <=> cis-Aconitate + H2O (R01325, EC 4.2.1.3). Catalysed by aconitate hydratase A / 2-methylisocitrate dehydratase: BLSMQ_0714, BLSMQ_2304. Then: Isocitrate <=> cis-Aconitate + H2O (R01900, EC 4.2.1.3). Catalysed by aconitate hydratase A / 2-methylisocitrate dehydratase: BLSMQ_0714, BLSMQ_2304. Alternatively: Citrate <=> Isocitrate (R01324, EC 4.2.1.3). Catalysed by aconitate hydratase A / 2-methylisocitrate dehydratase: BLSMQ_0714, BLSMQ_2304.
3) Isocitrate => 2-Oxoglutarate. Isocitrate + NADP+ <=> Oxalosuccinate + NADPH + H+ (R01899, EC 1.1.1.42). Catalysed by isocitrate dehydrogenase: BLSMQ_1654. Then: Oxalosuccinate <=> 2-Oxoglutarate + CO2 (R00268, EC 1.1.1.42). Catalysed by isocitrate dehydrogenase: BLSMQ_1654. Alternatively: Isocitrate + NADP+ <=> 2-Oxoglutarate + CO2 + NADPH + H+ (R00267, EC 1.1.1.42). Catalysed by isocitrate dehydrogenase: BLSMQ_1654.

Ornithine biosynthesis, glutamate => ornithine (module M00028, complete in this genome)
1) L-Glutamate => N-Acetyl-L-glutamate. Acetyl-CoA + L-Glutamate <=> CoA + N-Acetyl-L-glutamate (R00259, EC 2.3.1.1). Catalysed by amino-acid N-acetyltransferase: BLSMQ_1010; glutamate N-acetyltransferase / amino-acid N-acetyltransferase: BLSMQ_2423; N-acetylglutamate synthase: BLSMQ_1669.
2) N-Acetyl-L-glutamate => N-Acetyl-L-glutamate 5-phosphate. ATP + N-Acetyl-L-glutamate <=> ADP + N-Acetyl-L-glutamate 5-phosphate (R02649, EC 2.7.2.8). Catalysed by acetylglutamate kinase: BLSMQ_2422.
3) N-Acetyl-L-glutamate 5-phosphate => N-Acetyl-L-glutamate 5-semialdehyde. N-Acetyl-L-glutamate 5-semialdehyde + Orthophosphate + NADP+ <=> N-Acetyl-L-glutamate 5-phosphate + NADPH + H+ (R03443, EC 1.2.1.38). Catalysed by N-acetyl-gamma-glutamyl-phosphate reductase: BLSMQ_2424.
4) N-Acetyl-L-glutamate 5-semialdehyde => N-Acetylornithine. N-Acetylornithine + 2-Oxoglutarate <=> N-Acetyl-L-glutamate 5-semialdehyde + L-Glutamate (R02283, EC 2.6.1.11). Catalysed by acetylornithine/N-succinyldiaminopimelate aminotransferase: BLSMQ_2421.
5) N-Acetylornithine => L-Ornithine. N-Acetylornithine + H2O <=> Acetate + L-Ornithine (R00669, EC 3.5.1.16). Catalysed by acetylornithine deacetylase: BLSMQ_1447. Alternatively: N-Acetylornithine + L-Glutamate <=> L-Ornithine + N-Acetyl-L-glutamate (R02282, EC 2.3.1.35). Catalysed by glutamate N-acetyltransferase / amino-acid N-acetyltransferase: BLSMQ_2423.

Leucine biosynthesis, 2-oxoisovalerate => 2-oxoisocaproate (module M00432, complete in this genome)
1) 3-Methyl-2-oxobutanoic acid + Acetyl-CoA => alpha-Isopropylmalate. alpha-Isopropylmalate + CoA <=> Acetyl-CoA + 3-Methyl-2-oxobutanoic acid + H2O (R01213, EC 2.3.3.13). Catalysed by 2-isopropylmalate synthase: BLSMQ_2286.
2) alpha-Isopropylmalate => (2R,3S)-3-Isopropylmalate. alpha-Isopropylmalate <=> 2-Isopropylmaleate + H2O (R03968, EC 4.2.1.33). Catalysed by 3-isopropylmalate/(R)-2-methylmalate dehydratase large subunit: BLSMQ_2618; 3-isopropylmalate/(R)-2-methylmalate dehydratase small subunit: BLSMQ_2617. Then: (2R,3S)-3-Isopropylmalate <=> 2-Isopropylmaleate + H2O (R04001, EC 4.2.1.33). Catalysed by 3-isopropylmalate/(R)-2-methylmalate dehydratase large subunit: BLSMQ_2618; 3-isopropylmalate/(R)-2-methylmalate dehydratase small subunit: BLSMQ_2617.
3) (2R,3S)-3-Isopropylmalate => 4-Methyl-2-oxopentanoate. (2R,3S)-3-Isopropylmalate + NAD+ <=> (2S)-2-Isopropyl-3-oxosuccinate + NADH + H+ (R04426, EC 1.1.1.85). Catalysed by 3-isopropylmalate dehydrogenase: BLSMQ_2644. Then: 4-Methyl-2-oxopentanoate + CO2 <=> (2S)-2-Isopropyl-3-oxosuccinate (R01652). Non-enzymatic.

Ectoine biosynthesis, aspartate => ectoine (module M00033, complete in this genome)
1) L-Aspartate => 4-Phospho-L-aspartate. ATP + L-Aspartate <=> ADP + 4-Phospho-L-aspartate (R00480, EC 2.7.2.4). Catalysed by aspartate kinase: BLSMQ_0918.
2) 4-Phospho-L-aspartate => L-Aspartate 4-semialdehyde. L-Aspartate 4-semialdehyde + Orthophosphate + NADP+ <=> 4-Phospho-L-aspartate + NADPH + H+ (R02291, EC 1.2.1.11). Catalysed by aspartate-semialdehyde dehydrogenase: BLSMQ_0919.
3) L-Aspartate 4-semialdehyde => L-2,4-Diaminobutanoate. L-Glutamate + L-Aspartate 4-semialdehyde <=> 2-Oxoglutarate + L-2,4-Diaminobutanoate (R06977, EC 2.6.1.76). Catalysed by diaminobutyrate-2-oxoglutarate transaminase: BLSMQ_0436.
4) L-2,4-Diaminobutanoate => N(gamma)-Acetyldiaminobutyrate. L-2,4-Diaminobutanoate + Acetyl-CoA <=> N(gamma)-Acetyldiaminobutyrate + CoA (R06978, EC 2.3.1.178). Catalysed by L-2,4-diaminobutyric acid acetyltransferase: BLSMQ_0435.
5) N(gamma)-Acetyldiaminobutyrate => Ectoine. N(gamma)-Acetyldiaminobutyrate <=> H2O + Ectoine (R06979, EC 4.2.1.108). Catalysed by L-ectoine synthase: BLSMQ_0437.

Isoleucine biosynthesis, pyruvate => 2-oxobutanoate (module M00535, partly present)
1) Pyruvate => (R)-2-Methylmalate. Reaction R07399. No gene is listed for this step.
2) (R)-2-Methylmalate => 2-Methylmaleate. (R)-2-Methylmalate <=> 2-Methylmaleate + H2O (R03896, EC 4.2.1.35). Catalysed by 3-isopropylmalate/(R)-2-methylmalate dehydratase large subunit: BLSMQ_2618; 3-isopropylmalate/(R)-2-methylmalate dehydratase small subunit: BLSMQ_2617.
3) 2-Methylmaleate => D-erythro-3-Methylmalate. 2-Methylmaleate + H2O <=> D-erythro-3-Methylmalate (R03898, EC 4.2.1.35). Catalysed by 3-isopropylmalate/(R)-2-methylmalate dehydratase large subunit: BLSMQ_2618; 3-isopropylmalate/(R)-2-methylmalate dehydratase small subunit: BLSMQ_2617.
4) D-erythro-3-Methylmalate => 2-Oxobutanoate. 2-Oxobutanoate + CO2 + NADH + H+ <=> D-erythro-3-Methylmalate + NAD+ (R00994, EC 1.1.1.85). Catalysed by 3-isopropylmalate dehydrogenase: BLSMQ_2644.

Further reactions
2-Oxoglutarate <=> L-Glutamate. L-Alanine + 2-Oxoglutarate <=> Pyruvate + L-Glutamate (R00258, EC 2.6.1.2). Catalysed by alanine-synthesizing transaminase: BLSMQ_3747.
2-Oxoglutarate => Succinyl-CoA. 2-Oxoglutarate + CoA + NAD+ <=> Succinyl-CoA + CO2 + NADH + H+ (R08549, EC 1.2.1.105). Catalysed by dihydrolipoyl dehydrogenase: BLSMQ_1970; multifunctional 2-oxoglutarate metabolism enzyme: BLSMQ_1718.
2-Oxoadipate => Glutaryl-CoA. 2-Oxoadipate + CoA + NAD+ <=> Glutaryl-CoA + CO2 + NADH + H+ (R01933, EC 1.2.1.-). Catalysed by dihydrolipoyl dehydrogenase: BLSMQ_1970.
2-Oxoadipate <=> L-2-Aminoadipate. L-2-Aminoadipate + 2-Oxoglutarate <=> 2-Oxoadipate + L-Glutamate (R01939, EC 2.6.1.39). Catalysed by 2-aminoadipate transaminase: BLSMQ_0620, BLSMQ_0698.
Pyruvate => Acetyl-CoA. Pyruvate + CoA + NAD+ <=> Acetyl-CoA + CO2 + NADH + H+ (R00209, EC 1.2.1.104). Catalysed by pyruvate dehydrogenase E1 component: BLSMQ_0052, BLSMQ_0836, BLSMQ_1899; dihydrolipoyl dehydrogenase: BLSMQ_1970; pyruvate dehydrogenase E2 component (dihydrolipoyllysine-residue acetyltransferase): BLSMQ_1969.
3-Methyl-2-oxobutanoic acid => 2-Methylpropanoyl-CoA. 3-Methyl-2-oxobutanoic acid + CoA + NAD+ <=> 2-Methylpropanoyl-CoA + CO2 + NADH + H+ (R01210, EC 1.2.1.25). Catalysed by 2-oxoisovalerate dehydrogenase E1 component subunit alpha: BLSMQ_0104, BLSMQ_3684; 2-oxoisovalerate dehydrogenase E1 component subunit beta: BLSMQ_0103, BLSMQ_3683; dihydrolipoyl dehydrogenase: BLSMQ_1970; 2-oxoisovalerate dehydrogenase E2 component (dihydrolipoyl transacylase): BLSMQ_0102, BLSMQ_3682.
2-Oxobutanoate <=> (S)-2-Aminobutanoate. (S)-2-Aminobutanoate + 2-Oxoglutarate <=> 2-Oxobutanoate + L-Glutamate (R10991, EC 2.6.1.42). Catalysed by branched-chain amino acid aminotransferase: BLSMQ_2643.
(S)-3-Methyl-2-oxopentanoic acid => (S)-2-Methylbutanoyl-CoA. (S)-3-Methyl-2-oxopentanoic acid + CoA + NAD+ <=> (S)-2-Methylbutanoyl-CoA + CO2 + NADH + H+ (R03171, EC 1.2.1.25). Catalysed by 2-oxoisovalerate dehydrogenase E1 component subunit alpha: BLSMQ_0104, BLSMQ_3684; 2-oxoisovalerate dehydrogenase E1 component subunit beta: BLSMQ_0103, BLSMQ_3683; dihydrolipoyl dehydrogenase: BLSMQ_1970; 2-oxoisovalerate dehydrogenase E2 component (dihydrolipoyl transacylase): BLSMQ_0102, BLSMQ_3682.
alpha-Isopropylmalate => (2R,3S)-3-Isopropylmalate. (2R,3S)-3-Isopropylmalate <=> alpha-Isopropylmalate (R10170, EC 4.2.1.33). Catalysed by 3-isopropylmalate/(R)-2-methylmalate dehydratase large subunit: BLSMQ_2618; 3-isopropylmalate/(R)-2-methylmalate dehydratase small subunit: BLSMQ_2617.
(2R,3S)-3-Isopropylmalate => 4-Methyl-2-oxopentanoate. (2R,3S)-3-Isopropylmalate + NAD+ <=> 4-Methyl-2-oxopentanoate + CO2 + NADH + H+ (R10052, EC 1.1.1.85). Catalysed by 3-isopropylmalate dehydrogenase: BLSMQ_2644.
4-Methyl-2-oxopentanoate <=> L-Leucine. L-Leucine + 2-Oxoglutarate <=> 4-Methyl-2-oxopentanoate + L-Glutamate (R01090, EC 2.6.1.42). Catalysed by branched-chain amino acid aminotransferase: BLSMQ_2643.
4-Methyl-2-oxopentanoate => 3-Methylbutanoyl-CoA. 4-Methyl-2-oxopentanoate + CoA + NAD+ <=> 3-Methylbutanoyl-CoA + CO2 + NADH + H+ (R01651, EC 1.2.1.25). Catalysed by 2-oxoisovalerate dehydrogenase E1 component subunit alpha: BLSMQ_0104, BLSMQ_3684; 2-oxoisovalerate dehydrogenase E1 component subunit beta: BLSMQ_0103, BLSMQ_3683; dihydrolipoyl dehydrogenase: BLSMQ_1970; 2-oxoisovalerate dehydrogenase E2 component (dihydrolipoyl transacylase): BLSMQ_0102, BLSMQ_3682.
L-Alanine <=> Pyruvate. L-Alanine + Glyoxylate <=> Pyruvate + Glycine (R00369, EC 2.6.1.-). Catalysed by 2-aminoadipate transaminase: BLSMQ_0620, BLSMQ_0698.
2-(2'-Methylthio)ethylmalic acid <=> 3-(2'-Methylthio)ethylmalic acid (R08620, EC 4.2.1.170). Catalysed by 3-isopropylmalate/(R)-2-methylmalate dehydratase large subunit: BLSMQ_2618.
Links 2-Oxo-5-methylthiopentanoic acid and Homomethionine. 2-Oxo-5-methylthiopentanoic acid + L-Amino acid <=> Homomethionine + 2-Oxo acid (R08622, EC 2.6.1.-). Catalysed by branched-chain amino acid aminotransferase: BLSMQ_2643.
2-(3'-Methylthio)propylmalic acid <=> 3-(3'-Methylthio)propylmalic acid (R08624, EC 4.2.1.170). Catalysed by 3-isopropylmalate/(R)-2-methylmalate dehydratase large subunit: BLSMQ_2618.
Links 2-Oxo-6-methylthiohexanoic acid and Dihomomethionine. 2-Oxo-6-methylthiohexanoic acid + L-Amino acid <=> Dihomomethionine + 2-Oxo acid (R08626, EC 2.6.1.-). Catalysed by branched-chain amino acid aminotransferase: BLSMQ_2643.
2-(4'-Methylthio)butylmalic acid <=> 3-(4'-Methylthio)butylmalic acid (R08628, EC 4.2.1.170). Catalysed by 3-isopropylmalate/(R)-2-methylmalate dehydratase large subunit: BLSMQ_2618.
2-(5'-Methylthio)pentylmalic acid <=> 3-(5'-Methylthio)pentylmalic acid (R08634, EC 4.2.1.170). Catalysed by 3-isopropylmalate/(R)-2-methylmalate dehydratase large subunit: BLSMQ_2618.
2-(6'-Methylthio)hexylmalic acid <=> 3-(6'-Methylthio)hexylmalic acid (R08641, EC 4.2.1.170). Catalysed by 3-isopropylmalate/(R)-2-methylmalate dehydratase large subunit: BLSMQ_2618.
2-(7'-Methylthio)heptylmalic acid <=> 3-(7'-Methylthio)heptylmalic acid (R08645, EC 4.2.1.170). Catalysed by 3-isopropylmalate/(R)-2-methylmalate dehydratase large subunit: BLSMQ_2618.

Modules complete in this genome
Valine/isoleucine biosynthesis, pyruvate => valine / 2-oxobutanoate => isoleucine (M00019)
Ornithine biosynthesis, glutamate => ornithine (M00028)
Ectoine biosynthesis, aspartate => ectoine (M00033)
Citrate cycle, first carbon oxidation, oxaloacetate => 2-oxoglutarate (M00010)
Citrate cycle, second carbon oxidation, 2-oxoglutarate => oxaloacetate (M00011)
Leucine biosynthesis, 2-oxoisovalerate => 2-oxoisocaproate (M00432)
Pyruvate oxidation, pyruvate => acetyl-CoA (M00307)
